Cardiolipin Biosynthesis CL(16:0/i-17:0/19:0/25:0) (SMP0283101)

Organism: Mus musculus
Category: Metabolite Pathway / Metabolic

Summary:
Cardiolipin (CL) is an important component of the inner mitochondrial membrane where it constitutes about 20% of the total lipid composition. It is essential for the optimal function of numerous enzymes that are involved in mitochondrial energy metabolism (Wikipedia). Cardiolipin biosynthesis occurs mainly in the mitochondria, but there also exists an alternative synthesis route for CDP-diacylglycerol that takes place in the endoplasmic reticulum. This second route may supplement this pathway. All membrane-localized enzymes are coloured dark green in the image. First, dihydroxyacetone phosphate (or glycerone phosphate) from glycolysis is used by the cytosolic enzyme glycerol-3-phosphate dehydrogenase [NAD(+)] to synthesize sn-glycerol 3-phosphate. Second, the mitochondrial outer membrane enzyme glycerol-3-phosphate acyltransferase esterifies an acyl-group to the sn-1 position of sn-glycerol 3-phosphate to form 1-acyl-sn-glycerol 3-phosphate (lysophosphatidic acid or LPA). Third, the enzyme 1-acyl-sn-glycerol-3-phosphate acyltransferase converts LPA into phosphatidic acid (PA or 1,2-diacyl-sn-glycerol 3-phosphate) by esterifying an acyl-group to the sn-2 position of the glycerol backbone. PA is then transferred to the inner mitochondrial membrane to continue cardiolipin synthesis. Fourth, magnesium-dependent phosphatidate cytidylyltransferase catalyzes the conversion of PA into CDP-diacylglycerol. Fifth, CDP-diacylglycerol--glycerol-3-phosphate 3-phosphatidyltransferase synthesizes phosphatidylglycerophosphate (PGP). Sixth, phosphatidylglycerophosphatase and protein-tyrosine phosphatase dephosphorylates PGP to form phosphatidylglycerol (PG). Last, cardiolipin synthase catalyzes the synthesis of cardiolipin by transferring a phosphatidyl group from a second CDP-diacylglycerol to PG. It requires a divalent metal cation cofactor.

References:
PMID 3027100, PMID 3755721, PMID 3015943, PMID 1721057, PMID 16682971, PMID 16141072